Phospholipid Biosynthesis CL(10:0/10:0(3-OH)/10:0/10:0(3-OH)) (SMP0122117, PW123425)

Organism: Pseudomonas aeruginosa
Category: Metabolic
Propagated by homology from PW001910

Summary
Phospholipids are membrane components in P. aeruginosa. All phospholipids contain sn-glycerol-3-phosphate esterified with fatty acids at the sn-1 and sn-2 positions. The reaction starts from a glycerone phosphate (dihydroxyacetone phosphate) produced in glycolysis. The glycerone phosphate is transformed into an sn-glycerol 3-phosphate (glycerol 3 phosphate) by NADPH-driven glycerol-3-phosphate dehydrogenase. sn-Glycerol 3-phosphate is transformed to a 1-acyl-sn-glycerol 3-phosphate (lysophosphatidic acid). This can be achieved by an sn-glycerol-3-phosphate acyltransferase that interacts either with a long-chain acyl-CoA or with an acyl-[acp]. The 1-acyl-sn-glycerol 3-phosphate is transformed into a 1,2-diacyl-sn-glycerol 3-phosphate (phosphatidic acid) through a 1-acylglycerol-3-phosphate O-acyltransferase. This compound is then converted into a CPD-diacylglycerol through a CTP phosphatidate cytididyltransferase. CPD-diacylglycerol can be transformed either into an L-1-phosphatidylserine or an L-1-phosphatidylglycerol-phosphate through a phosphatidylserine synthase or a phosphatidylglycerophosphate synthase, respectively. The L-1-phosphatidylserine transforms into L-1-phosphatidylethanolamine through a phosphatidylserine decarboxylase. On the other hand, L-1-phosphatidylglycerol-phosphate gets transformed into an L-1-phosphatidyl-glycerol through a phosphatidylglycerophosphatase. These 2 products combine to produce a cardiolipin and an ethanolamine. The L-1 phosphatidyl-glycerol can also interact with cardiolipin synthase resulting in a glycerol and a cardiolipin.

Steps
1. Dihydroxyacetone phosphate + Hydrogen Ion + NADPH => NADP + Glycerol 3-phosphate; catalysed by glycerol-3-phosphate dehydrogenase (aerobic); EC 1.1.1.94
2. acyl-[acp] + Glycerol 3-phosphate => a holo-[acyl-carrier protein] + LPA(10:0/0:0); catalysed by Glycerol-3-phosphate acyltransferase (plsB); EC 2.3.1.15
3. 3-Hydroxydecanoyl-CoA + LPA(10:0/0:0) => Coenzyme A + PA(10:0/10:0(3-OH))
4. Cytidine triphosphate + Hydrogen Ion + PA(10:0/10:0(3-OH)) => CDP-DG(10:0/10:0(3-OH)) + Pyrophosphate
5. CDP-DG(10:0/10:0(3-OH)) + Glycerol 3-phosphate => Cytidine monophosphate + Hydrogen Ion + PGP(10:0/10:0(3-OH)); EC 2.7.8.5
6. Water + PGP(10:0/10:0(3-OH)) => PG(10:0/10:0(3-OH)) + Phosphate; catalysed by phosphatidylglycerophosphatase
7. 2 PG(10:0/10:0(3-OH)) => Glycerol + CL(10:0/10:0(3-OH)/10:0/10:0(3-OH)); catalysed by cardiolipin synthase (clsA)
8. CDP-DG(10:0/10:0(3-OH)) + L-Serine => Cytidine monophosphate + Hydrogen Ion + PS(10:0/10:0(3-OH))
9. Hydrogen Ion + PS(10:0/10:0(3-OH)) => PE(10:0/10:0(3-OH)) + Carbon dioxide; catalysed by Phosphatidylserine decarboxylase proenzyme (psd)
10. PE(10:0/10:0(3-OH)) + PG(10:0/10:0(3-OH)) => Ethanolamine + CL(10:0/10:0(3-OH)/10:0/10:0(3-OH))
11. LPA(10:0/0:0) + acyl-[acp] => a holo-[acyl-carrier protein] + PA(10:0/10:0(3-OH)); EC 2.3.1.51
12. Decanoyl-CoA + Glycerol 3-phosphate => Coenzyme A + LPA(10:0/0:0); catalysed by Glycerol-3-phosphate acyltransferase (plsB)

Linked pathways
Glycolysis and Pyruvate Dehydrogenase (SMP0000807) via Dihydroxyacetone phosphate

Proteins
Cardiolipin synthase A (clsA, B7V5T6); acyl-[acp]; Phosphatidylserine decarboxylase proenzyme (psd, A6VD70); Glycerol-3-phosphate acyltransferase (plsB, B7V2U0)

Metabolites
3-Hydroxydecanoyl-CoA; CDP-DG(10:0/10:0(3-OH)); CL(10:0/10:0(3-OH)/10:0/10:0(3-OH)); Carbon dioxide; Coenzyme A; Cytidine monophosphate; Cytidine triphosphate; Decanoyl-CoA; Dihydroxyacetone phosphate; Ethanolamine; Glycerol; Glycerol 3-phosphate; Hydrogen Ion; L-Serine; LPA(10:0/0:0); NADP; NADPH; PA(10:0/10:0(3-OH)); PE(10:0/10:0(3-OH)); PG(10:0/10:0(3-OH)); PGP(10:0/10:0(3-OH)); PS(10:0/10:0(3-OH)); Phosphate; Pyrophosphate; Water; a holo-[acyl-carrier protein]